model_1 (rafaefarrukh/BSc_Thesis): Glycolysis / Gluconeogenesis
Organism: an organism or community that the file does not name
23 reactions and 38 genes.
The model file names no subsystems; reactions are grouped by the subsystem or pathway that their identifiers have in BiGG, VMH, KEGG or MetaCyc, so a group may be only a fragment of its pathway.

1. Alcohol dehydrogenase (ethanol, NADP), EC 1.1.1.1, 1.1.1.184, 1.1.1.2, 1.1.1.21, 1.1.1.71
   Ethanol + NADP+ <-> Acetaldehyde + H+ + NADPH  (cytosol)
   Genes: BHNFPM_00823 or BHNFPM_00840
   KEGG R00746; MetaNetX MNXR95726

2. Enolase, EC 4.2.1.11
   D-Glycerate 2-phosphate <-> H2O + Phosphoenolpyruvate  (cytosol)
   Genes: BHNFPM_03655
   Rhea 10164, 10165; KEGG R00658; MetaNetX MNXR97932

3. Pyruvate kinase, EC 2.7.1.40
   ADP + H+ + Phosphoenolpyruvate -> ATP + Pyruvate  (cytosol)
   Genes: BHNFPM_03214
   Rhea 18157, 18158; KEGG R00200; MetaNetX MNXR103371

4. L-lactate dehydrogenase, EC 1.1.1.27
   L-Lactate + NAD+ <-> H+ + NADH + Pyruvate  (cytosol)
   Genes: BHNFPM_01548
   Rhea 23444, 23445; KEGG R00703; MetaNetX MNXR101040

5. Pyruvate dehydrogenase, EC 1.2.1.51, 1.2.4.1, 1.8.1.4, 2.3.1.12
   CoA + NAD+ + Pyruvate -> Acetyl-CoA + CO2 + NADH  (cytosol)
   Genes: BHNFPM_00322 or BHNFPM_00542 or (BHNFPM_01868 and BHNFPM_01869 and BHNFPM_01870 and BHNFPM_01871) or (BHNFPM_01869 and BHNFPM_03304 and BHNFPM_01870 and BHNFPM_01871)
   Rhea 28042, 28043; KEGG R00209; MetaNetX MNXR102425

6. Pyruvate-ferredoxin oxidoreductase, EC 1.2.7.1, 1.2.7.11
   CoA + 2 Oxidized ferredoxin + Pyruvate -> Acetyl-CoA + CO2 + 2 Reduced ferredoxin + H+  (cytosol)
   KEGG R01196; MetaNetX MNXR103066

7. Glucose-1-phosphatase, EC 3.1.3.10
   D-Glucose 1-phosphate + H2O -> D-Glucose + Phosphate  (cytosol)
   Genes: BHNFPM_01175 or BHNFPM_03398
   Rhea 19933, 19934; KEGG R00304; MetaNetX MNXR99844

8. Aldose 1-epimerase (glucose)
   D-Glucose (glc__bD_c) <-> D-Glucose (glc__D_c)  (cytosol)
   Genes: BHNFPM_03863
   MetaNetX MNXR138465

9. Hexokinase (D-glucose:ATP), EC 2.7.1.1, 2.7.1.2
   ATP + D-Glucose -> ADP + D-Glucose 6-phosphate + H+  (cytosol)
   Genes: BHNFPM_00377 or BHNFPM_02913 or BHNFPM_03981
   Rhea 17825, 17826; KEGG R00299; MetaNetX MNXR100612

10. Glucose-6-phosphate phosphatase, EC 3.1.3.58, 3.1.3.9
   D-Glucose 6-phosphate + H2O -> D-Glucose + Phosphate  (cytosol)
   Genes: BHNFPM_00806 or BHNFPM_01471
   Rhea 16689, 16690; KEGG R00303; MetaNetX MNXR99912

11. Glucose-6-phosphate isomerase, EC 5.3.1.9
   D-Glucose 6-phosphate <-> D-Fructose 6-phosphate  (cytosol)
   Genes: BHNFPM_03421
   MetaNetX MNXR102535

12. Phosphofructokinase, EC 2.7.1.11
   ATP + D-Fructose 6-phosphate -> ADP + D-Fructose 1,6-bisphosphate + H+  (cytosol)
   Genes: BHNFPM_03215
   Rhea 16109, 16110; MetaNetX MNXR102507

13. Fructose-bisphosphate aldolase, EC 4.1.2.13
   D-Fructose 1,6-bisphosphate <-> Dihydroxyacetone phosphate + Glyceraldehyde 3-phosphate  (cytosol)
   Genes: BHNFPM_04177
   Rhea 14729, 14730; KEGG R01068; MetaNetX MNXR99459

14. Triose-phosphate isomerase, EC 5.3.1.1
   Dihydroxyacetone phosphate <-> Glyceraldehyde 3-phosphate  (cytosol)
   Genes: BHNFPM_03657
   Rhea 18585, 18586; KEGG R01015; MetaNetX MNXR104918

15. Glyceraldehyde-3-phosphate dehydrogenase, EC 1.2.1.12, 1.2.1.59
   Glyceraldehyde 3-phosphate + NAD+ + Phosphate <-> 3-Phospho-D-glyceroyl phosphate + H+ + NADH  (cytosol)
   Genes: BHNFPM_03659
   Rhea 10300, 10301; KEGG R01061; MetaNetX MNXR100040

16. Glyceraldehyde-3-phosphate dehydrogenase (NAD(P)+) (phosphorylating), EC 1.2.1.13, 1.2.1.59
   3-Phospho-D-glyceroyl phosphate + H+ + NADPH -> Glyceraldehyde 3-phosphate + NADP+ + Phosphate  (cytosol)
   Genes: BHNFPM_03198
   Rhea 10296, 10297; KEGG R01063; MetaNetX MNXR100041

17. Phosphoglycerate kinase, EC 2.7.2.3
   3-Phospho-D-glycerate + ATP <-> 3-Phospho-D-glyceroyl phosphate + ADP  (cytosol)
   Genes: BHNFPM_03658
   Rhea 14801, 14802; KEGG R01512; MetaNetX MNXR102538

18. Fructose-bisphosphatase, EC 3.1.3.11
   D-Fructose 1,6-bisphosphate + H2O -> D-Fructose 6-phosphate + Phosphate  (cytosol)
   Genes: BHNFPM_03398 or BHNFPM_04174
   Rhea 11064, 11065; MetaNetX MNXR99465

19. Glucose-6-phosphateisomerase,glycosome
   Alpha-D-glucose 6 phosphate <-> D-Fructose 6-phosphate  (cytosol)

20. Glycine-cleavage complex, EC 1.8.1.4
   Dihydrolipolprotein H2S2X + NAD+ -> H+ + Lipoylprotein S2X + NADH  (cytosol)
   Genes: BHNFPM_00322 or BHNFPM_02875 or (BHNFPM_00322 and BHNFPM_03304)
   KEGG R03815; MetaNetX MNXR100069

21. Glucose-1-phosphate adenylyltransferase, EC 2.7.7.27
   ATP + D-Glucose 1-phosphate + H+ -> ADPglucose + Diphosphate  (cytosol)
   Genes: BHNFPM_03363 or BHNFPM_03364 or BHNFPM_03886
   Rhea 12120, 12121; KEGG R00948; MetaNetX MNXR100243

22. Glucokinase/hexokinase (glc-A)
   ATP + Alpha D-glucose -> ADP + Alpha-D-glucose 6 phosphate + H+  (cytosol)
   Genes: BHNFPM_03981

23. Phosphoglycerate mutase, EC 5.4.2.1, 5.4.2.11, 5.4.2.12
   D-Glycerate 2-phosphate <-> 3-Phospho-D-glycerate  (cytosol)
   Genes: BHNFPM_01187 or BHNFPM_01302 or BHNFPM_02519 or BHNFPM_03632 or BHNFPM_03656 or BHNFPM_04062
   Rhea 15901, 15902; KEGG R01518; MetaNetX MNXR102547

Genes: BHNFPM_00823, BHNFPM_00840, BHNFPM_03655, BHNFPM_04177, BHNFPM_03398, BHNFPM_04174, BHNFPM_01175, BHNFPM_00806, BHNFPM_01471, BHNFPM_03863, BHNFPM_03659, BHNFPM_03198, BHNFPM_00322, BHNFPM_02875, BHNFPM_03304, BHNFPM_03363, BHNFPM_03364, BHNFPM_03886, BHNFPM_03981, BHNFPM_00377, BHNFPM_02913, BHNFPM_01548, BHNFPM_00542, BHNFPM_01868, BHNFPM_01869, BHNFPM_01870, BHNFPM_01871, BHNFPM_03215, BHNFPM_03421, BHNFPM_03658, BHNFPM_01187, BHNFPM_01302, BHNFPM_02519, BHNFPM_03632, BHNFPM_03656, BHNFPM_04062, BHNFPM_03214, BHNFPM_03657